De Novo Triacylglycerol Biosynthesis TG(16:0/20:3(5Z,8Z,11Z)/20:4(5Z,8Z,11Z,14Z)) (SMP0065369, PW066379)

Organism: Mus musculus
Category: Metabolic
Propagated by homology from PW018765

Summary:
A triglyceride (TG, triacylglycerol, TAG, or triacylglyceride) is an ester derived from glycerol and three fatty acids. Triglycerides are the main constituents of body fat in humans and other animals, as well as vegetable fat. They are also present in the blood to enable the bidirectional transference of adipose fat and blood glucose from the liver, and are a major component of human skin oils (Wikipedia). De novo biosynthesis of triglycerides is also known as the phosphatidic acid pathway, and it is mainly associated with the liver and adipose tissue. All membrane-localized enzymes are coloured dark green in the image. First, dihydroxyacetone phosphate (or glycerone phosphate) from glycolysis is used by the cytosolic enzyme glycerol-3-phosphate dehydrogenase [NAD(+)] to synthesize sn-glycerol 3-phosphate. Second, the mitochondrial outer membrane enzyme glycerol-3-phosphate acyltransferase esterifies an acyl-group to the sn-1 position of sn-glycerol 3-phosphate to form 1-acyl-sn-glycerol 3-phosphate (lysophosphatidic acid or LPA). The next three steps are localized to the endoplasmic reticulum membrane. The enzyme 1-acyl-sn-glycerol-3-phosphate acyltransferase converts LPA into phosphatidic acid (1,2-diacyl-sn-glycerol 3-phosphate) by esterifying an acyl-group to the sn-2 position of the glycerol backbone. Next, magnesium-dependent phosphatidate phosphatase catalyzes the conversion of phosphatidic acid into diacylglycerol. Last, the enzyme diacylglycerol O-acyltransferase synthesizes triacylglycerol from diacylglycerol and a fatty acyl-CoA.

Proteins:
Diacylglycerol O-acyltransferase 1 (Dgat1, Q9Z2A7); Glycerol-3-phosphate acyltransferase 1, mitochondrial (Gpam, Q61586); Phosphatidate phosphatase LPIN1 (Lpin1, Q91ZP3); 1-acyl-sn-glycerol-3-phosphate acyltransferase beta (Agpat2, Q8K3K7); Glycerol-3-phosphate dehydrogenase [NAD(+)], cytoplasmic (Gpd1, P13707)

Metabolites:
Arachidonyl-CoA; Coenzyme A; DG(16:0/20:3(5Z,8Z,11Z)/0:0); Dihydroxyacetone phosphate; Glycerol 3-phosphate; Hydrogen Ion; LPA(16:0/0:0); Meadoyl-CoA; NAD; NADH; PA(16:0/20:3(5Z,8Z,11Z)); Palmityl-CoA; Phosphate; TG(16:0/20:3(5Z,8Z,11Z)/20:4(5Z,8Z,11Z,14Z)); Water

Steps:
1. NADH + Dihydroxyacetone phosphate + Hydrogen Ion => NAD + Glycerol 3-phosphate; catalysed by Glycerol-3-phosphate dehydrogenase [NAD(+)], cytoplasmic (Gpd1)
2. Palmityl-CoA + Glycerol 3-phosphate => Coenzyme A + LPA(16:0/0:0); catalysed by Glycerol-3-phosphate acyltransferase 1, mitochondrial (Gpam)
3. Transport: LPA(16:0/0:0) [Mitochondrial Outer Membrane] => LPA(16:0/0:0) [Endoplasmic Reticulum Membrane]
4. LPA(16:0/0:0) + Meadoyl-CoA => Coenzyme A + PA(16:0/20:3(5Z,8Z,11Z)); catalysed by 1-acyl-sn-glycerol-3-phosphate acyltransferase beta (Agpat2)
5. Water + PA(16:0/20:3(5Z,8Z,11Z)) => DG(16:0/20:3(5Z,8Z,11Z)/0:0) + Phosphate; catalysed by Phosphatidate phosphatase LPIN1 (Lpin1)
6. Arachidonyl-CoA + DG(16:0/20:3(5Z,8Z,11Z)/0:0) => Coenzyme A + TG(16:0/20:3(5Z,8Z,11Z)/20:4(5Z,8Z,11Z,14Z)); catalysed by Diacylglycerol O-acyltransferase 1 (Dgat1)

Linked pathways:
Glycolysis via Dihydroxyacetone phosphate

References:
PMID 8944226